Path2Models BMID000000141174: Folate biosynthesis
Organism: Neorickettsia sennetsu (strain Miyayama)
11 reactions and 5 genes.
The model assigns no subsystems; reactions are grouped by the KEGG pathway of their KEGG reaction, so a group may be only a fragment of its pathway. Arrows are two-way because the pipeline did not curate directions.

1. 7,8-dihydropteroate:L-glutamate ligase (ADP-forming) (MNXR32670_i), EC 6.3.2.12, 6.3.2.17
   H(+) + dihydrofolate(2-) + ADP + phosphate ⇌ ATP + L-glutamate + 7,8-dihydropteroate  (intracellular)
   Genes: NSE_0715

2. 2-amino-4-hydroxy-6-hydroxymethyl-7,8-dihydropteridine-diphosphate:4-aminobenzoate 2-amino-4-hydroxydihydropteridine-6-methenyltransferase (MNXR55231_i), EC 2.5.1.15
   2-Amino-4-hydroxy-6-hydroxymethyl-7,8-dihydropteridine diphosphate + 4-aminobenzoate ⇌ diphosphate(3-) + 7,8-dihydropteroate  (intracellular)
   Genes: NSE_0485

3. 2-amino-4-hydroxy-6-hydroxymethyl-7,8-dihydropteridine:4-aminobenzoate 2-amino-4-hydroxydihydropteridine-6-methenyltransferase (MNXR1587_i), EC 2.5.1.15
   H2O + 7,8-dihydropteroate ⇌ 4-aminobenzoate + 2-amino-6-(hydroxymethyl)-7,8-dihydropteridin-4-ol  (intracellular)
   Genes: NSE_0485

4. ATP:2-amino-4-hydroxy-6-hydroxymethyl-7,8-dihydropteridine 6'-pyrophosphotransferase (MNXR55638_i), EC 2.7.6.3
   H(+) + 2-Amino-4-hydroxy-6-hydroxymethyl-7,8-dihydropteridine diphosphate + AMP ⇌ ATP + 2-amino-6-(hydroxymethyl)-7,8-dihydropteridin-4-ol  (intracellular)
   Genes: NSE_0486

5. 2-amino-4-hydroxy-6-(D-erythro-1,2,3-trihydroxypropyl)-7,8-dihydropteridine glycolaldehyde-lyase (MNXR1567_i), EC 4.1.2.25
   7,8-dihydroneopterin ⇌ glycolaldehyde + 2-amino-6-(hydroxymethyl)-7,8-dihydropteridin-4-ol  (intracellular)
   Genes: NSE_0501

6. Tetrahydrofolyl-[Glu](n):L-glutamate gamma-ligase (ADP-forming) (MNXR36005_i), EC 6.3.2.17
   Tetrahydrofolyl-[Glu](n) + ATP + L-glutamate ⇌ Tetrahydrofolyl-[Glu](n) + ADP + phosphate  (intracellular)
   Genes: NSE_0715

7. Tetrahydrofolate:L-glutamate gamma-ligase (ADP-forming) (MNXR55940_i), EC 6.3.2.17
   ATP + (6S)-5,6,7,8-tetrahydrofolate + L-glutamate ⇌ a tetrahydrofolate-glutamate + ADP + phosphate  (intracellular)
   Genes: NSE_0715

8. 2-Amino-4-hydroxy-6-(erythro-1,2,3-trihydroxypropyl) dihydropteridine triphosphate hydrolase (MNXR59688_i), EC 3.5.4.16
   H(+) + H2O + 7,8-dihydroneopterin 3'-triphosphate(4-) ⇌ 2,5-Diamino-6-(5'-triphosphoryl-3',4'-trihydroxy-2'-oxopentyl)- amino-4-oxopyrimidine  (intracellular)
   Genes: NSE_0587

9. 2,5-Diaminopyrimidine nucleoside triphosphate mutase (MNXR59765_i), EC 3.5.4.16
   H(+) + triaminopyrimidine triphosphate ⇌ 2,5-Diamino-6-(5'-triphosphoryl-3',4'-trihydroxy-2'-oxopentyl)- amino-4-oxopyrimidine  (intracellular)
   Genes: NSE_0587

10. GTP 8,9-hydrolase (MNXR59148_i), EC 3.5.4.16
   H(+) + H2O + GTP ⇌ Formamidopyrimidine nucleoside triphosphate  (intracellular)
   Genes: NSE_0587

11. formamidopyrimidine nucleoside triphosphate amidohydrolase (MNXR59764_i), EC 3.5.4.16
   H2O + Formamidopyrimidine nucleoside triphosphate ⇌ 2 H(+) + formate + triaminopyrimidine triphosphate  (intracellular)
   Genes: NSE_0587

Genes: NSE_0715, NSE_0485, NSE_0486, NSE_0501, NSE_0587